# Mismatch repair - Chlamydia trachomatis F/SW5
KEGG pathway cfw03430
Organism: Chlamydia trachomatis F/SW5 (Prokaryotes > Bacteria > Chlamydiota > Chlamydia)
Genes are placed on KEGG's reference pathway by orthology. The organism may not use every step.
Class: Genetic Information Processing > Replication and repair

Genes:
* mutS (FSW5_8041): DNA mismatch repair protein [K03555]
* mutL (FSW5_5851): DNA mismatch repair protein [K03572]
* uvrD (FSW5_6191): DNA helicase [K03657; EC 5.6.2.4]
* xseA (FSW5_3321): exodeoxyribonuclease VII large subunit [K03601; EC 3.1.11.6]
* xseB (FSW5_3331): exodeoxyribonuclease VII small subunit [K03602; EC 3.1.11.6]
* recJ (FSW5_4561): single-stranded-DNA-specific exonuclease [K07462; EC 3.1.-.-]
* ssb (FSW5_0451): single-strand DNA binding protein [K03111]
* dnaE (FSW5_5551): DNA polymerase III alpha subunit [K02337; EC 2.7.7.7]
* dnaN (FSW5_0761): DNA polymerase III, beta chain [K02338; EC 2.7.7.7]
* dnaX (FSW5_1881): DNA polymerase III subunit gamma/tau [K02343; EC 2.7.7.7]
* dnaX_1 (FSW5_3381): DNA polymerase III subunit gamma/tau [K02343; EC 2.7.7.7]
* FSW5_0481: conserved hypothetical protein [K02340; EC 2.7.7.7]
* dnaQ (FSW5_2631): DNA polymerase III, epsilon chain [K02342; EC 2.7.7.7]
* dnaQ2 (FSW5_5461): DNA polymerase III, epsilon chain [K02342; EC 2.7.7.7]
* dnlJ (FSW5_1471): NAD-dependent DNA ligase [K01972; EC 6.5.1.2]
